soybeangeorge (diCenzo-Lab/011_2023_Soybean_FBA): cholesterol biosynthesis I
Organism: an organism or community that the file does not name
4 reactions and 2 genes.
The model file names no subsystems; reactions are grouped by the subsystem or pathway that their identifiers have in BiGG, VMH, KEGG or MetaCyc, so a group may be only a fragment of its pathway.

- H+ + NADPH + oxygen + lanosterol -> NADP+ + H2O + 14-hydroxylanosterol in the cytosol. lanosterol 14-hydroxylase, no gene assigned.
- H+ + NADPH + oxygen + 14-hydroxylanosterol -> NADP+ + 2 H2O + 14-oxolanosterol in the cytosol. 14-hydroxylanosterol 14-dehydrogenase, no gene assigned.
- NADPH + oxygen + 14-oxolanosterol -> NADP+ + H2O + FORMATE c + 14-demethyllanosterol in the cytosol. 14-oxolanosterol deformylase, no gene assigned.
- NADP+ + lathosterol -> H+ + NADPH + 5α-cholesta-7,24-dien-3β-ol in the cytosol. lanosterol D24-reductase, encoded by GN7V-64117 or GN7V-63704.